Pathway: Nitrogen metabolism - Novosphingobium sp. BL-52-GroH
KEGG pathway novb00910
Organism: Novosphingobium sp. BL-52-GroH (Prokaryotes > Bacteria > Alphaproteobacteria > Novosphingobium)
Genes are placed on KEGG's reference pathway by orthology. The organism may not use every step.
Only part of this genome's gene assignments is listed here.
Class: Metabolism > Energy metabolism

[Reactions]
  Nitrite => Ammonia. Ammonia + 3 NAD+ + 2 H2O <=> Nitrite + 3 NADH + 3 H+ (R00787, EC 1.7.1.4). Catalysed by nitrite reductase [NAD(P)H] large subunit: nirB (ACFFDA_17920).
  Nitrite => Ammonia. Ammonia + 3 NADP+ + 2 H2O <=> Nitrite + 3 NADPH + 3 H+ (R00789, EC 1.7.1.4). Catalysed by nitrite reductase [NAD(P)H] large subunit: nirB.
  Ammonia => L-Glutamine. ATP + L-Glutamate + Ammonia <=> ADP + Orthophosphate + L-Glutamine (R00253, EC 6.3.1.2). Catalysed by glutamine synthetase: glnA (ACFFDA_20605).
  L-Glutamine => L-Glutamate. 2 L-Glutamate + 2 Oxidized ferredoxin <=> L-Glutamine + 2-Oxoglutarate + 2 Reduced ferredoxin + 2 H+ (R00021, EC 1.4.7.1). Catalysed by glutamate synthase (ferredoxin): gltB (ACFFDA_21920).
